Pathway: Sulfur metabolism - Corynebacterium pseudotuberculosis I19
KEGG pathway cpx00920
Organism: Corynebacterium pseudotuberculosis I19 (Prokaryotes > Bacteria > Actinomycetota > Corynebacterium)
Projected from a reference pathway through KEGG orthologs, so not all of it need apply to this organism.
Class: Metabolism > Energy metabolism

Cysteine biosynthesis, serine => cysteine (module M00021, complete in this genome):
Step 1: L-Serine => O-Acetyl-L-serine. L-Serine + Acetyl-CoA <=> O-Acetyl-L-serine + CoA (R00586, EC 2.3.1.30). Catalysed by serine O-acetyltransferase: cysE (CPI19_08590).
Step 2: O-Acetyl-L-serine + Hydrogen sulfide => L-Cysteine. O-Acetyl-L-serine + Hydrogen sulfide <=> L-Cysteine + Acetate (R00897, EC 2.5.1.47). Catalysed by cysteine synthase: cysK (CPI19_08585).

Further reactions:
  3'-Phosphoadenylyl sulfate => Adenylyl sulfate. 3'-Phosphoadenylyl sulfate + H2O <=> Adenylyl sulfate + Orthophosphate (R00508, EC 3.1.3.7). Catalysed by 3'(2'), 5'-bisphosphate nucleotidase: CPI19_08330; bifunctional oligoribonuclease and PAP phosphatase NrnA: CPI19_05070.
  Thiosulfate => Sulfite. Thiosulfate + Cyanide ion <=> Sulfite + Thiocyanate (R01931, EC 2.8.1.1). Catalysed by thiosulfate/3-mercaptopyruvate sulfurtransferase: CPI19_02425, CPI19_09445.
  Alkanesulfonate => Sulfite. Alkanesulfonate + Reduced FMN + Oxygen <=> Aldehyde + FMN + Sulfite + H2O (R07210, EC 1.14.14.5). Catalysed by FMN reductase: CPI19_05260, CPI19_05680.
  Methanesulfonic acid => Sulfite. Methanesulfonic acid + Reduced FMN + Oxygen <=> FMN + Sulfite + H2O + Formaldehyde (R10206, EC 1.14.14.34, 1.14.14.5). Catalysed by FMN reductase: CPI19_05260, CPI19_05680.

Compounds on the reference map, across all species:
Acetate; 3'-Phosphoadenylyl sulfate; Adenosine 3',5'-bisphosphate; Sulfate; L-Serine; Sulfur; Sulfite; L-Cysteine; L-Homocysteine; Adenylyl sulfate; L-Homoserine; Hydrogen sulfide; Thiosulfate; Cystathionine; O-Acetyl-L-serine; O-Acetyl-L-homoserine; O-Succinyl-L-homoserine; Trithionate

Modules complete in this genome:
  Cysteine biosynthesis, serine => cysteine (M00021)
